iRS1597 (DanniD3/REI601M_lokaverkefni): Phenylpropanoid biosynthesis
Organism: Arabidopsis thaliana
38 reactions and 106 genes.
The model file names no subsystems; reactions are grouped by the subsystem or pathway that their identifiers have in BiGG, VMH, KEGG or MetaCyc, so a group may be only a fragment of its pathway.

- H+ + NADPH + p-Coumaroyl-CoA -> CoA + NADP+ + 4-Hydroxycinnamyl aldehyde in the cytoplasm. 4-Hydroxycinnamyl aldehyde:NADP+ oxidoreductase, encoded by CCR1 or CCR2.
- H+ + NADPH + 4-Hydroxycinnamyl aldehyde -> NADP+ + 4-Coumaryl alcohol in the cytoplasm. 4-coumaryl alcohol:NADP+ oxidoreductase, encoded by ATCAD4 or CAD5.
- H+ + UDP + 4-Hydroxycinnamyl alcohol 4-D-glucoside <-> UDP-glucose + 4-Coumaryl alcohol in the cytoplasm. UDPglucose:coniferyl-alcohol 4'-beta-D-glucosyltransferase, encoded by UGT72E1.
- UDP-glucose + Sinapate <-> UDP + 1-O-Sinapoyl-beta-D-glucose in the cytoplasm. UDPglucose:sinapate D-glucosyltransferase, encoded by UGT84A2.
- Choline + 1-O-Sinapoyl-beta-D-glucose -> D-Glucose + Sinapoylcholine in the cytoplasm. 1-O-(4-Hydroxy-3,5-dimethoxycinnamoyl)-beta-D-glucose:choline, encoded by SCPL19.
- D-Glucose + Sinapoyl malate -> 1-O-Sinapoyl-beta-D-glucose + (S)-Malate in the cytoplasm. 1-O-Sinapoyl-beta-D-glucose:(S)-malate O-sinapoyltransferase, encoded by SNG1.
- D-Glucose + cis-2-Hydroxycinnamate -> H2O + cis-beta-D-Glucosyl-2-hydroxycinnamate in the cytoplasm. beta-D-Glucosyl-2-coumarinate glucohydrolase, encoded by BXL2 or (BGLU40 or BGLU15 or BGLU17 or BGLU44 or BGLU12 or BGLU13) or (AT3G47000 or AT3G47050).
- H+ + UDP + Coniferin <-> UDP-glucose + Coniferyl alcohol in the cytoplasm. UDPglucose:coniferyl-alcohol 4'-beta-D-glucosyltransferase, encoded by UGT72E1.
- H+ + UDP + Syringin <-> UDP-glucose + Sinapyl alcohol in the cytoplasm. UDPglucose:coniferyl-alcohol 4'-beta-D-glucosyltransferase, encoded by UGT72E1.
- Sinapyl alcohol -> Lignin in the cytoplasm. Donor:hydrogen-peroxide oxidoreductase, encoded by RCI3 or PER4 or AT1G14550 or AT1G24110 or AT1G30870 or AT1G34510 or AT1G44970 or AT1G49570 or AT1G68850 or AT1G71695 or AT2G18140 or AT2G18150 or AT2G18980 or AT2G22420 or AT2G24800 or AT2G34060 or AT2G37130 or AT2G38380 or AT2G38390 or AT2G39040 or AT2G41480 or AT2G43480 or AT3G01190 or AT3G03670 or AT3G17070 or AT3G21770 or AT3G28200 or PRXCA or PRXCB or AT3G49960 or Prx37 or AT4G08780 or AT4G11290 or AT4G16270 or AT4G17690 or PRXR1 or AT4G26010 or AT4G30170 or AT4G31760 or AT4G33420 or AT4G36430 or AT4G37520 or AT4G37530 or PRX52 or PA2 or AT5G06730 or AT5G14130 or AT5G15180 or AT5G17820 or AT5G19880 or AT5G19890 or RHS18 or AT5G24070 or AT5G40150 or PER64 or AT5G47000 or AT5G51890 or AT5G58390 or AT5G58400 or AT5G64100 or AT5G64110 or AT5G64120 or AT5G66390 or RHS19.
- H+ + NADPH + Coniferyl aldehyde <-> NADP+ + Coniferyl alcohol in the cytoplasm. coniferyl alcohol:NADP+ oxidoreductase, no gene assigned.
- Coniferyl alcohol -> Lignin in the cytoplasm. Donor:hydrogen-peroxide oxidoreductase, encoded by RCI3 or PER4 or AT1G14550 or AT1G24110 or AT1G30870 or AT1G34510 or AT1G44970 or AT1G49570 or AT1G68850 or AT1G71695 or AT2G18140 or AT2G18150 or AT2G18980 or AT2G22420 or AT2G24800 or AT2G34060 or AT2G37130 or AT2G38380 or AT2G38390 or AT2G39040 or AT2G41480 or AT2G43480 or AT3G01190 or AT3G03670 or AT3G17070 or AT3G21770 or AT3G28200 or PRXCA or PRXCB or AT3G49960 or Prx37 or AT4G08780 or AT4G11290 or AT4G16270 or AT4G17690 or PRXR1 or AT4G26010 or AT4G30170 or AT4G31760 or AT4G33420 or AT4G36430 or AT4G37520 or AT4G37530 or PRX52 or PA2 or AT5G06730 or AT5G14130 or AT5G15180 or AT5G17820 or AT5G19880 or AT5G19890 or RHS18 or AT5G24070 or AT5G40150 or PER64 or AT5G47000 or AT5G51890 or AT5G58390 or AT5G58400 or AT5G64100 or AT5G64110 or AT5G64120 or AT5G66390 or RHS19.
- 4-Coumaryl alcohol -> Lignin in the cytoplasm. Donor:hydrogen-peroxide oxidoreductase, encoded by RCI3 or PER4 or AT1G14550 or AT1G24110 or AT1G30870 or AT1G34510 or AT1G44970 or AT1G49570 or AT1G68850 or AT1G71695 or AT2G18140 or AT2G18150 or AT2G18980 or AT2G22420 or AT2G24800 or AT2G34060 or AT2G37130 or AT2G38380 or AT2G38390 or AT2G39040 or AT2G41480 or AT2G43480 or AT3G01190 or AT3G03670 or AT3G17070 or AT3G21770 or AT3G28200 or PRXCA or PRXCB or AT3G49960 or Prx37 or AT4G08780 or AT4G11290 or AT4G16270 or AT4G17690 or PRXR1 or AT4G26010 or AT4G30170 or AT4G31760 or AT4G33420 or AT4G36430 or AT4G37520 or AT4G37530 or PRX52 or PA2 or AT5G06730 or AT5G14130 or AT5G15180 or AT5G17820 or AT5G19880 or AT5G19890 or RHS18 or AT5G24070 or AT5G40150 or PER64 or AT5G47000 or AT5G51890 or AT5G58390 or AT5G58400 or AT5G64100 or AT5G64110 or AT5G64120 or AT5G66390 or RHS19.
- H+ + NADPH + Feruloyl-CoA -> CoA + NADP+ + Coniferyl aldehyde in the cytoplasm. Coniferyl aldehyde:NADP+ oxidoreductase (CoA-feruloylating), encoded by CCR1 or CCR2.
- H+ + Oxygen + NADPH + Coniferyl aldehyde -> H2O + NADP+ + 5-Hydroxyconiferaldehyde in the cytoplasm. R06572[c], no gene assigned.
- CoA + NADP+ + 5-Hydroxyconiferaldehyde <-> H+ + NADPH + 5-Hydroxyferuloyl-CoA in the cytoplasm. cinnamaldehyde:NADP+ oxidoreductase (CoA-cinnamoylating), encoded by CCR1.
- S-Adenosyl-L-methionine + 5-Hydroxyconiferaldehyde -> S-Adenosyl-L-homocysteine + Sinapoyl aldehyde in the cytoplasm. S-adenosyl-L-methionine:3,4-dihydroxy-trans-cinnamate, encoded by NP_200227.
- H+ + S-Adenosyl-L-homocysteine + Sinapate -> S-Adenosyl-L-methionine + 5-Hydroxyferulate in the cytoplasm. S-Adenosyl-L-methionine:3,4-dihydroxy-trans-cinnamate, no gene assigned.
- S-Adenosyl-L-methionine + N1,N5,N10-Tri-(hydroxyferuloyl)-spermidine <-> S-Adenosyl-L-homocysteine + N1,N5-Tri-di(hydroxyferuloyl)-N10-sinapoyl-spermidine in the cytoplasm. R08987, encoded by MENG.
- H+ + S-Adenosyl-L-homocysteine + Ferulate -> S-Adenosyl-L-methionine + Caffeate in the cytoplasm. S-Adenosyl-L-methionine:3,4-dihydroxy-trans-cinnamate, no gene assigned.
- S-Adenosyl-L-methionine + Caffeic aldehyde -> S-Adenosyl-L-homocysteine + Coniferyl aldehyde in the cytoplasm. caffeic aldehyde:3,4-dihydroxy-trans-cinnamate 3-O-methyltransferase, encoded by AAM67233.
- CO2 + 3,4-Dihydroxystyrene <-> H+ + Caffeate in the cytoplasm. R03367[c], encoded by AT4G09520.
- Caffeate -> 4-Coumarate in the cytoplasm. p-coumarate 3-hydroxylase, encoded by CYP98A8 or CYP98A9 or CYP98A3.
- ATP + CoA + Caffeate -> AMP + Diphosphate + Caffeoyl-CoA in the cytoplasm. Caffeate:CoA ligase (AMP-forming);, encoded by AT1G20480 or 4CL1 or ACOS5 or 4CL3 or 4CL5 or 4CL2 or AT4G05160.
- H+ + NADPH + Caffeoyl-CoA <-> CoA + NADP+ + Caffeic aldehyde in the cytoplasm. Caffeic aldehyde:NADP+ oxidoreductase (CoA-caffeoylating), encoded by CCR1.
- H+ + NADPH + Sinapoyl aldehyde -> NADP+ + Sinapyl alcohol in the cytoplasm. Sinapyl alcohol:NADP+ oxidoreductase, encoded by ATCAD4 or CAD5.
- H+ + AMP + Diphosphate + Feruloyl-CoA -> ATP + CoA + Ferulate in the cytoplasm. Ferulate:CoA ligase (AMP-forming), encoded by (AT1G20480 and ACOS5) or 4CL1 or 4CL3 or 4CL5 or 4CL2 or AT4G05160.
- H+ + Oxygen + NADPH + Ferulate -> H2O + NADP+ + 5-Hydroxyferulate in the cytoplasm. R07440[c], encoded by CYP98A8 or CYP98A9 or CYP98A3 or AT3G24200 or DWF4 or BETA-OHASE 1 or BETA-OHASE 2 or FAH1 or CYP84A4.
- H+ + NADPH + Sinapoyl-CoA -> CoA + NADP+ + Sinapoyl aldehyde in the cytoplasm. sinapoyl aldehyde:NADP+ oxidoreductase (CoA-sinapoylating), encoded by CCR1 or CCR2.
- H+ + AMP + Diphosphate + Sinapoyl-CoA -> ATP + CoA + Sinapate in the cytoplasm. Sinapate:CoA ligase (AMP-forming), encoded by (AT1G20480 and ACOS5) or 4CL1 or 4CL3 or 4CL5 or 4CL2 or AT4G05160.
- 2 H+ + NADH + Sinapate -> H2O + NAD+ + Sinapoyl aldehyde in the cytoplasm. sinapoyl aldehyde:NAD oxidoreductase, encoded by ALDH2C4.
- 2 H+ + NADPH + Sinapate -> H2O + NADP+ + Sinapoyl aldehyde in the cytoplasm. sinapoyl aldehyde:NADP oxidoreductase, encoded by ALDH2C4.
- CO2 + 4-Hydroxystyrene -> H+ + 4-Coumarate in the cytoplasm. phenylacrylic acid decarboxylase, encoded by AT4G09520.
- trans-beta-D-Glucosyl-2-hydroxycinnamate -> cis-beta-D-Glucosyl-2-hydroxycinnamate in the cytoplasm. R04686[c], no gene assigned.
- H2O + NADP+ + p-Coumaroyl-CoA <-> H+ + Oxygen + NADPH + Cinnamoyl-CoA in the cytoplasm. trans-cinnamate,NADPH:oxygen oxidoreductase (4-hydroxylating), encoded by C4H.
- H+ + AMP + Diphosphate + Cinnamoyl-CoA -> ATP + CoA + trans-Cinnamate in the cytoplasm. trans-Cinnamate:CoA ligase (AMP-forming), encoded by (AT1G20480 and ACOS5) or 4CL1 or 4CL3 or 4CL5 or 4CL2 or AT4G05160.
- H+ + NADPH + Cinnamoyl-CoA <-> CoA + NADP+ + Cinnamaldehyde in the cytoplasm. cinnamaldehyde:NADP+ oxidoreductase (CoA-cinnamoylating), encoded by CCR1.
- 5-Hydroxyconiferyl alcohol -> 5-Hydroxy-guaiacyl lignin in the cytoplasm. donor:hydrogen-peroxide oxidoreductase, encoded by (RCI3 or PER4 or AT1G14550 or AT1G24110 or AT1G30870 or AT1G34510 or AT1G44970 or AT1G49570 or AT1G68850 or AT1G71695 or AT2G18140 or AT2G18150 or AT2G18980 or AT2G22420 or AT2G24800 or AT2G34060 or AT2G37130 or AT2G38380 or AT2G38390 or AT2G39040 or AT2G41480 or AT2G43480 or AT3G01190 or AT3G03670 or AT3G17070 or AT3G21770 or AT3G28200 or PRXCA or PRXCB or AT3G49960 or Prx37 or AT4G08780 or AT4G11290 or AT4G16270 or AT4G17690 or PRXR1 or AT4G26010 or AT4G30170 or AT4G31760 or AT4G33420 or AT4G36430 or AT4G37520 or AT4G37530 or PRX52 or PA2 or AT5G06730 or AT5G14130 or AT5G15180 or AT5G17820 or AT5G19880 or AT5G19890 or RHS18 or AT5G24070 or AT5G40150 or PER64 or AT5G47000 or AT5G51890 or AT5G58390 or AT5G58400 or AT5G64100 or AT5G64110 or AT5G64120 or AT5G66390 or RHS19) or (CAT3 or CAT1 or CAT2).

Genes: CCR1, CCR2, AT1G20480, ACOS5, 4CL1, 4CL3, 4CL5, 4CL2, AT4G05160, UGT84A2, UGT72E1, AT4G09520, SCPL19, SNG1, ATCAD4, CAD5, BXL2, BGLU40, BGLU15, BGLU17, BGLU44, BGLU12, BGLU13, AT3G47000, AT3G47050, CYP98A8, CYP98A9, CYP98A3, AT3G24200, DWF4, BETA-OHASE 1, BETA-OHASE 2, FAH1, CYP84A4, ALDH2C4, C4H, MENG, RCI3, PER4, AT1G14550, AT1G24110, AT1G30870, AT1G34510, AT1G44970, AT1G49570, AT1G68850, AT1G71695, AT2G18140, AT2G18150, AT2G18980, AT2G22420, AT2G24800, AT2G34060, AT2G37130, AT2G38380, AT2G38390, AT2G39040, AT2G41480, AT2G43480, AT3G01190, AT3G03670, AT3G17070, AT3G21770, AT3G28200, PRXCA, PRXCB, AT3G49960, Prx37, AT4G08780, AT4G11290, AT4G16270, AT4G17690, PRXR1, AT4G26010, AT4G30170, AT4G31760, AT4G33420, AT4G36430, AT4G37520, AT4G37530, PRX52, PA2, AT5G06730, AT5G14130, AT5G15180, AT5G17820, AT5G19880, AT5G19890, RHS18, AT5G24070, AT5G40150, PER64, AT5G47000, AT5G51890, AT5G58390, AT5G58400, AT5G64100, AT5G64110, AT5G64120, AT5G66390, RHS19, CAT3, CAT1, CAT2, NP_200227, AAM67233